One subsystem of Enterobacter-Hormaechei (paromita98/RECONSTRUCTION-OF-GENOME-SCALE-METABOLIC-MODEL), a genome-scale metabolic model of Enterobacter hormaechei: 3 reactions and 1 gene.

reaction | equation | compartment | EC | gene rule | PMID
rxn04674 | S-Adenosyl-L-methionine + Demethylphylloquinone => H+ + S-Adenosyl-homocysteine + Vitamin K1 | cytosol | 2.1.1.163 | NZ_CP035385_1_210715_211467 | -
S-adenosylmethione:2-demthylmenaquinole methyltransferase (menaquinone 8) | S-Adenosyl-L-methionine + 2-Demethylmenaquinol 8 => H+ + S-Adenosyl-homocysteine + Menaquinol 8 | cytosol | 2.1.1.163 | NZ_CP035385_1_210715_211467 | -
RXN-9220 | S-Adenosyl-L-methionine + 2-[(2E,6E,10E,14E,18E)-3,7,11,15,19,23-hexamethyltetracosa-2,6,10,14,18,22-hexaen-1-yl]naphthalene-1,4-diol => H+ + S-Adenosyl-homocysteine + Menaquinol6 | cytosol | 2.1.1.163 | NZ_CP035385_1_210715_211467 | -

Subsystem: menaquinol-4 biosynthesis I